Path2Models BMID000000140812: Streptomycin biosynthesis
Organism: Tsukamurella paurometabola (strain ATCC 8368 / DSM 20162 / JCM 10117 / NBRC 16120 / NCTC 13040)
20 reactions and 23 genes.
The model assigns no subsystems; reactions are grouped by the KEGG pathway of their KEGG reaction, so a group may be only a fragment of its pathway. Arrows are two-way because the pipeline did not curate directions.

1. ATP:D-glucose 6-phosphotransferase (MNXR2720_i), EC 2.7.1.1, 2.7.1.2
   H(+) + beta-D-glucose 6-phosphate(2-) + ADP ⇌ ATP + D-glucopyranose  (intracellular)
   Genes: Tpau_2675
   KEGG R00299

2. 1D-myo-inositol-3-phosphate lyase (isomerizing) (MNXR60386_i), EC 5.5.1.4
   beta-D-glucose 6-phosphate(2-) ⇌ 1D-myo-inositol 3-phosphate(2-)  (intracellular)
   Genes: Tpau_4195 or MetaCyc_GI2W_4242_MONOMER
   KEGG R07324

3. 1D-myo-Inositol 3-phosphate phosphohydrolase (MNXR3546_i), EC 3.1.3.25
   H2O + 1D-myo-inositol 3-phosphate(2-) ⇌ myo-inositol + phosphate  (intracellular)
   Genes: Tpau_1880 or Tpau_2040 or MetaCyc_GI2W_1895_MONOMER or MetaCyc_GI2W_2060_MONOMER or MetaCyc_GI2W_3387_MONOMER
   KEGG R01187

4. myo-Inositol:NAD+ 2-oxidoreductase (MNXR3109_i), EC 1.1.1.18
   H(+) + NADH(2-) + 2,4,6/3,5-pentahydroxycyclohexanone ⇌ myo-inositol + NAD(+)  (intracellular)
   Genes: Tpau_1361
   KEGG R01183

5. dTDP-6-deoxy-L-talose:NADP+ 4-oxidoreductase (MNXR19172_i), EC 1.1.1.133, 1.1.1.134
   H(+) + dTDP-4-dehydro-6-deoxy-L-mannose(2-) + NADPH ⇌ NADP(+) + dTDP-6-deoxy-beta-L-mannose  (intracellular)
   Genes: Tpau_1062 or MetaCyc_GI2W_1070_MONOMER
   KEGG R02776, R02777

6. R05516 (MNXR16166_i)
   dTDP-6-deoxy-beta-L-mannose ⇌ dTDP-L-dihydrostreptose(2-)  (intracellular)
   KEGG R05516

7. dTDP-L-dihydrostreptose:streptidine-6-phosphate dihydrostreptosyltransferase (MNXR57014_i), EC 2.4.2.27
   H(+) + dTDP + O-(1->4)-alpha-L-dihydrostreptosylstreptidine 6-phosphate zwitterion ⇌ streptidine 6-phosphate + dTDP-L-dihydrostreptose(2-)  (intracellular)
   KEGG R04222

8. R05547 (MNXR16189_i)
   1D-3-amino-1-guanidino-1,3-dideoxy-scyllo-inositol 6-phosphate + L-argininium(1+) ⇌ L-ornithinium(1+) + streptidine 6-phosphate  (intracellular)
   KEGG R05547

9. L-Arginine:1-amino-1-deoxy-scyllo-inositol-4-phosphate amindinotransferase (MNXR7733_i), EC 2.1.4.2
   L-ornithinium(1+) + 1-guanidino-1-deoxy-scyllo-inositol 4-phosphate(1-) ⇌ 1-ammonio-1-deoxy-scyllo-inositol 4-phosphate(1-) + L-argininium(1+)  (intracellular)
   KEGG R03477

10. ATP:1-amino-1-deoxy-scyllo-inositol 4-phosphotransferase (MNXR8045_i), EC 2.7.1.65
   H(+) + 1-ammonio-1-deoxy-scyllo-inositol 4-phosphate(1-) + ADP ⇌ 1-ammonio-1-deoxy-scyllo-inositol + ATP  (intracellular)
   KEGG R03384

11. dTDP-4-dehydro-6-deoxy-D-glucose 3,5-epimerase (MNXR20325_i), EC 5.1.3.13
   dTDP-4-dehydro-6-deoxy-L-mannose(2-) ⇌ dTDP-4-dehydro-6-deoxy-alpha-D-glucose  (intracellular)
   Genes: Tpau_0053 or Tpau_0057 or MetaCyc_GI2W_56_MONOMER or MetaCyc_GI2W_60_MONOMER
   KEGG R06514

12. dTDPglucose 4,6-hydro-lyase (MNXR5009_i), EC 4.2.1.46
   H2O + dTDP-4-dehydro-6-deoxy-alpha-D-glucose ⇌ dTDP-alpha-D-glucose  (intracellular)
   Genes: Tpau_3787 or MetaCyc_GI2W_3828_MONOMER
   KEGG R06513

13. dTTP:alpha-D-glucose-1-phosphate thymidylyltransferase (MNXR31449_i), EC 2.7.7.24, 2.7.7.33
   H(+) + diphosphate(3-) + dTDP-alpha-D-glucose ⇌ H(+) + dTTP(3-) + alpha-D-glucose 1-phosphate(2-)  (intracellular)
   Genes: Tpau_0055 or Tpau_3472 or MetaCyc_GI2W_58_MONOMER or MetaCyc_GI2W_3509_MONOMER
   KEGG R02328

14. alpha-D-Glucose 1-phosphate 1,6-phosphomutase (MNXR53829_i), EC 5.4.2.2, 5.4.2.5
   beta-D-glucose 6-phosphate(2-) ⇌ alpha-D-glucose 1-phosphate(2-)  (intracellular)
   Genes: Tpau_3003
   KEGG R08639

15. ATP:1D-1-guanidino-3-amino-1,3-dideoxy-scyllo-inositol 6-phosphotransferase (MNXR18443_i), EC 2.7.1.-
   H(+) + 1D-3-amino-1-guanidino-1,3-dideoxy-scyllo-inositol 6-phosphate + ADP ⇌ ATP + 1D-3-ammmonio-1-guanidiniumyl-1,3-dideoxy-scyllo-inositol(2+)  (intracellular)
   KEGG R08844

16. 1D-1-Guanidino-3-amino-1,3-dideoxy-scyllo-inositol:pyruvate aminotransferase (MNXR8239_i), EC 2.6.1.56
   pyruvate + 1D-3-ammmonio-1-guanidiniumyl-1,3-dideoxy-scyllo-inositol(2+) ⇌ L-alanine zwitterion + 1D-1-guanidiniumyl-1-deoxy-3-dehydro-scyllo-inositol(1+)  (intracellular)
   KEGG R03502

17. R08843 (MNXR18442_i)
   2 H(+) + 1D-1-guanidiniumyl-1-deoxy-3-dehydro-scyllo-inositol(1+) ⇌ 1-guanidiniumyl-1-deoxy-scyllo-inositol(1+)  (intracellular)
   KEGG R08843

18. 1-Guanidino-1-deoxy-scyllo-inositol-4-phosphate 4-phosphohydrolase (MNXR6294_i), EC 3.1.3.40
   H2O + 1-guanidino-1-deoxy-scyllo-inositol 4-phosphate(1-) ⇌ 1-guanidiniumyl-1-deoxy-scyllo-inositol(1+) + phosphate  (intracellular)
   KEGG R03496

19. ATP:streptomycin 6-phosphotransferase (MNXR14996_i), EC 2.7.1.72
   H(+) + streptomycin 6-phosphate(1+) + ADP ⇌ streptomycin(3+) + ATP  (intracellular)
   KEGG R02225

20. Streptomycin-6-phosphate phosphohydrolase (MNXR14997_i), EC 3.1.3.39
   H2O + streptomycin 6-phosphate(1+) ⇌ streptomycin(3+) + phosphate  (intracellular)
   Genes: MetaCyc_GI2W_4059_MONOMER
   KEGG R02228

Genes: Tpau_2675, Tpau_1880, Tpau_2040, MetaCyc_GI2W_1895_MONOMER, MetaCyc_GI2W_2060_MONOMER, MetaCyc_GI2W_3387_MONOMER, Tpau_4195, MetaCyc_GI2W_4242_MONOMER, Tpau_1062, MetaCyc_GI2W_1070_MONOMER, Tpau_0053, Tpau_0057, MetaCyc_GI2W_56_MONOMER, MetaCyc_GI2W_60_MONOMER, Tpau_3787, MetaCyc_GI2W_3828_MONOMER, Tpau_0055, Tpau_3472, MetaCyc_GI2W_58_MONOMER, MetaCyc_GI2W_3509_MONOMER, Tpau_3003, Tpau_1361, MetaCyc_GI2W_4059_MONOMER